NAD metabolism in Streptococcus mitis SK1073
Subsystem of AGORA2 Streptococcus mitis SK1073, a genome-scale metabolic model of Streptococcus mitis SK1073, version 2.01. It holds 13 reactions and 14 genes.

1. NAD Kinase, EC 2.7.1.23
   ATP + Nicotinamide adenine dinucleotide => ADP + proton + Nicotinamide adenine dinucleotide phosphate  (cytosol)
   Genes: HMPREF9958_RS12130

2. NAD kinase (dTTP), EC 2.7.1.23
   dTTP + Nicotinamide adenine dinucleotide => dTDP + proton + Nicotinamide adenine dinucleotide phosphate  (cytosol)
   Genes: HMPREF9958_RS12130

3. nicotinamide-nucleotide adenylyltransferase, EC 2.7.7.1, 2.7.7.18
   ATP + proton + NMN => Nicotinamide adenine dinucleotide + Diphosphate  (cytosol)
   Genes: HMPREF9958_RS07255

4. NMN phosphatase, EC 3.1.3.2
   ADP + proton + NMN => ATP + N-Ribosylnicotinamide  (cytosol)
   Genes: HMPREF9958_RS11985

5. Purine-Nucleoside Phosphorylase, EC 2.4.2.-, 2.4.2.1
   hydrogenphosphate + N-Ribosylnicotinamide <=> proton + Nicotinamide + alpha-D-Ribose 1-phosphate  (cytosol)
   Genes: (HMPREF9958_RS09820 or HMPREF9958_RS09830) or HMPREF9958_RS09820 or (WP_000143437.1 or WP_000022091.1)

6. nicotinamidase, EC 3.5.1.19
   Water + Nicotinamide => Nicotinate + Ammonium  (cytosol)
   Genes: HMPREF9958_RS03700

7. NAPRTase, EC 2.4.2.11
   proton + Nicotinate + 5-Phospho-alpha-D-ribose 1-diphosphate => Nicotinate D-ribonucleotide + Diphosphate  (cytosol)
   Genes: HMPREF9958_RS06600 or WP_000283132.1

8. Nicotinate-Nucleotide Adenylyltransferase, EC 2.7.7.1, 2.7.7.18
   ATP + proton + Nicotinate D-ribonucleotide => Deamino-NAD+ + Diphosphate  (cytosol)
   Genes: 1008452.3.811_4.peg

9. NAD synthase (nh3), EC 6.3.1.5, 6.3.5.1
   ATP + Deamino-NAD+ + Ammonium => AMP + proton + Nicotinamide adenine dinucleotide + Diphosphate  (cytosol)
   Genes: 1008452.3.677.peg

10. NAD Synthase (Glutamine-Hydrolysing), EC 6.3.5.1
   ATP + Deamino-NAD+ + L-glutamine + Water => AMP + L-glutamate + proton + Nicotinamide adenine dinucleotide + Diphosphate  (cytosol)
   Genes: WP_000361240.1

11. Nicotinate-nucleotide dimethylbenzimidazole phosphoribosyltransferase, EC 2.4.2.21
   5,6-Dimethylbenzimidazole + Nicotinate D-ribonucleotide => N1-(5-Phospho-alpha-D-ribosyl)-5,6-dimethylbenzimidazole + proton + Nicotinate  (cytosol)

12. nucleotide phosphatase, EC 2.4.2.1
   proton + Nicotinate + alpha-D-Ribose 1-phosphate <=> Nicotinate D-ribonucleoside + hydrogenphosphate  (cytosol)
   Genes: (HMPREF9958_RS09830 or HMPREF9958_RS09820) or (WP_000022091.1 or WP_000143437.1)

13. NADH peroxidase
   Hydrogen peroxide + proton + Nicotinamide adenine dinucleotide - reduced => 2 Water + Nicotinamide adenine dinucleotide  (cytosol)
   Genes: HMPREF9958_RS10685 or HMPREF9958_RS10685

Genes: HMPREF9958_RS12130, 1008452.3.677.peg, WP_000361240.1, HMPREF9958_RS06600, WP_000283132.1, HMPREF9958_RS07255, HMPREF9958_RS11985, HMPREF9958_RS03700, 1008452.3.811_4.peg, HMPREF9958_RS09830, HMPREF9958_RS09820, WP_000022091.1, WP_000143437.1, HMPREF9958_RS10685